P3_A9 (Mvgnu/glyclact): Lipids
Organism: an organism or community that the file does not name
4 reactions and 7 genes.
The model file names no subsystems; reactions are grouped by the subsystem or pathway that their identifiers have in BiGG, VMH, KEGG or MetaCyc, so a group may be only a fragment of its pathway.

1. Acyl CoA dehydrogenase  2 methylbutnoyl CoA, EC 1.3.99.2
   2 2-Methylbutanoyl-CoA + O2 => 2 Trans-2-Methylbut-2-enoyl-CoA + 2 H2O  (cytosol)
   Genes: IEIDKBMP_01366
   MetaNetX MNXR95309

2. Acyl-CoA dehydrogenase (hexadecanoyl-CoA)
   NAD+ + Palmitoyl-CoA (n-C16:0CoA) <=> H+ + Trans-Hexadec-2-enoyl-CoA + NADH  (cytosol)
   Rhea 46072, 46073; MetaNetX MNXR95316

3. 3 hydroxyacyl CoA dehydrogenase
   3-Hydroxy-2-methylpropanoate + NAD+ => H+ + S Methylmalonate semialdehyde + NADH  (cytosol)
   MetaNetX MNXR100553

4. B-ketoacyl synthetase (n-C14:0), EC 2.3.1.41
   Acetyl-CoA + 17 H+ + 6 Malonyl CoA + 12 NADPH => 6 CO2 + 7 CoA + 5 H2O + 12 NADP+ + Tetradecanoate (n-C14:0)  (cytosol)
   Genes: (IEIDKBMP_00244 and IEIDKBMP_00245 and IEIDKBMP_00246 and IEIDKBMP_00248) or (IEIDKBMP_00245 and IEIDKBMP_00246 and IEIDKBMP_00248 and IEIDKBMP_05184 and IEIDKBMP_05597)
   MetaNetX MNXR100917

Genes: IEIDKBMP_01366, IEIDKBMP_00244, IEIDKBMP_00245, IEIDKBMP_00246, IEIDKBMP_00248, IEIDKBMP_05184, IEIDKBMP_05597